Alanine, aspartate and glutamate metabolism in Lactobacillus delbrueckii
Subsystem of 1584.0 (lanl/friendlyNets), a genome-scale metabolic model of Lactobacillus delbrueckii. It holds 16 reactions and 17 genes.
The model file names no subsystems; reactions are grouped by the subsystem or pathway that their identifiers have in BiGG, VMH, KEGG or MetaCyc, so a group may be only a fragment of its pathway.

- 4-Oxobutanoate + H2O + NAD -> NADH + Succinate + 2 H+ in the cytosol. Succinate-semialdehyde:NAD+ oxidoreductase (EC 1.2.1.16, 1.2.1.24), encoded by UNL37888.1.
- H2O + 2 ATP + CO2 + NH3 -> Carbamoylphosphate + 2 ADP + Phosphate + 3 H+ in the cytosol. Carbon-dioxide:ammonia ligase (ADP-forming,carbamate-phosphorylating) (EC 6.3.4.16, 6.3.4.16-), encoded by UNL38999.1.
- L-Glutamine + H2O + ATP + L-Aspartate -> L-Asparagine + PPi + AMP + L-Glutamate + 2 H+ in the cytosol. L-aspartate:L-glutamine amido-ligase (AMP-forming) (EC 6.3.5.4), encoded by UNL38204.1 or UNL38318.1.
- L-Glutamine + D-fructose-6-phosphate <-> L-Glutamate + D-Glucosamine phosphate in the cytosol. L-glutamine:D-fructose-6-phosphate isomerase (deaminating) (EC 2.6.1.16), encoded by UNL38489.1.
- ATP + NH3 + L-Glutamate -> ADP + Phosphate + L-Glutamine + H+ in the cytosol. L-Glutamate:ammonia ligase (ADP-forming) (EC 6.3.1.2), encoded by UNL38787.1.
- H2O + L-Glutamine -> NH3 + L-Glutamate in the cytosol. L-Glutamine amidohydrolase (EC 3.5.1.2, 3.5.1.38, 6.3.5.4), encoded by UNL39103.1 or UNL37980.1 or UNL39065.1.
- H2O + NADP + L-Glutamate <-> NADPH + NH3 + 2-Oxoglutarate + H+ in the cytosol. L-Glutamate:NADP+ oxidoreductase (deaminating) (EC 1.4.1.3, 1.4.1.4), encoded by UNL38480.1.
- 2-Oxoglutarate + L-Aspartate <-> L-Glutamate + Oxaloacetate in the cytosol. L-Aspartate:2-oxoglutarate aminotransferase (EC 2.6.1.1), encoded by UNL38920.1.
- NADP + 2 L-Glutamate <-> NADPH + 2-Oxoglutarate + L-Glutamine + H+ in the cytosol. L-Glutamate:NADP+ oxidoreductase (transaminating) (EC 1.4.1.13), encoded by UNL38480.1.
- L-Glutamine + 6-O-phosphonato-beta-D-fructofuranose -> L-Glutamate + D-Glucosamine phosphate in the cytosol. L-glutamine:D-fructose-6-phosphate isomerase (deaminating) (EC 2.6.1.16), no gene assigned.
- H2O + L-Asparagine -> NH3 + L-Aspartate in the cytosol. L-Asparagine amidohydrolase (EC 3.5.1.1, 3.5.1.38), encoded by UNL38308.1.
- ATP + NH3 + L-Aspartate -> PPi + AMP + 2 H+ + L-Asparagine in the cytosol. L-Aspartate:ammonia ligase (AMP-forming) (EC 6.3.1.1, 6.3.5.4), encoded by UNL39134.1.
- L-Aspartate <-> D-Aspartate in the cytosol. aspartate racemase (EC 5.1.1.13), encoded by UNL38680.1.
- Citrulline + ATP + L-Aspartate -> PPi + AMP + 2 H+ + L-Argininosuccinate in the cytosol. L-Citrulline:L-aspartate ligase (AMP-forming) (EC 6.3.4.5), encoded by UNL38966.1.
- L-Argininosuccinate <-> L-Arginine + Fumarate in the cytosol. 2-(Nomega-L-arginino)succinate arginine-lyase (fumarate-forming) (EC 4.3.2.1), encoded by UNL38967.1.
- L-Aspartate <-> NH3 + Fumarate in the cytosol. L-Aspartate ammonia-lyase (EC 3.5.1.38, 4.3.1.1), encoded by UNL38855.1.

Genes: UNL38204.1, UNL38318.1, UNL38967.1, UNL39134.1, UNL38489.1, UNL38680.1, UNL37888.1, UNL38787.1, UNL38999.1, UNL39103.1, UNL37980.1, UNL39065.1, UNL38480.1, UNL38920.1, UNL38966.1, UNL38308.1, UNL38855.1